One subsystem of P2_B6 (Mvgnu/glyclact), a genome-scale metabolic model of an organism or community that the file does not name: 5 reactions and 4 genes.
The model file names no subsystems; reactions are grouped by the subsystem or pathway that their identifiers have in BiGG, VMH, KEGG or MetaCyc, so a group may be only a fragment of its pathway.

reaction | equation | compartment | EC | gene rule | PMID
Homogentisateoxygen 1 2 oxidoreductase  decyclizing | Homogentisate + O2 => 4 Maleylacetoacetate + H+ | cytosol | 1.13.11.5 | - | -
Maleylacetoacetate isomerase | 4 Maleylacetoacetate => 4 Fumarylacetoacetate | cytosol | 5.2.1.2 | - | -
Fumarylacetoacetase | 4 Fumarylacetoacetate + H2O => Acetoacetate + Fumarate + H+ | cytosol | 3.7.1.2 | - | -
2-hydroxyhepta-2,4-diene-1,7-dioate isomerase | 2-Hydroxyhepta-2-4-dienedioate <=> 2-Oxohept-3-ene-1,7-dioate | cytosol | - | PPNIJLAK_01740 or PPNIJLAK_02782 or PPNIJLAK_03301 | -
2-oxo-hept-3-ene-1,7-dioate hydratase | 2-Oxohept-3-ene-1,7-dioate + H2O => 2,4-Dihydroxyhept-2-enedioate | cytosol | 4.2.1.- | PPNIJLAK_03299 | -

Subsystem: Tyrosine metabolism